Vitamin B6 metabolism in Clostridium fessum
Subsystem of 2126740.109 (emmamglass/ProbioticsAndWomensHealth), a genome-scale metabolic model of Clostridium fessum. It holds 7 reactions and 4 genes.
The model file names no subsystems; reactions are grouped by the subsystem or pathway that their identifiers have in BiGG, VMH, KEGG or MetaCyc, so a group may be only a fragment of its pathway.
Identifiers like rhj:HZY79_12550 are KEGG genes, often of other species, which seem to stand in for this genome's matching genes.

- 4-(Phosphonooxy)-threonine + NAD <-> 2-Amino-3-oxo-4-phosphonooxybutyrate + NADH + H+ in the cytosol. NAD-dependent threonine 4-phosphate dehydrogenase (EC 1.1.1.262), encoded by rhj:HZY79_12550.
- H+ + 2-Amino-3-oxo-4-phosphonooxybutyrate -> 3-Amino-2-oxopropyl phosphate + CO2 in the cytosol. rxn05116, encoded by rhj:HZY79_12550.
- Pyridoxal + ATP <-> Pyridoxal phosphate + ADP + H+ in the cytosol. Rxnbwi-11.D (EC 2.7.1.35), encoded by cso:CLS_27010.
- Pyridoxol + ATP <-> Pyridoxine phosphate + ADP + H+ in the cytosol. 2.7.1.35 (Plastidal) (EC 2.7.1.-), encoded by cso:CLS_27010.
- PM + ATP <-> Pyridoxamine phosphate + ADP + H+ in the cytosol. 2.7.1.35 (Plastidal), encoded by cso:CLS_27010.
- H2O + 4-(Phosphonooxy)-threonine -> 4-Hydroxy-L-threonine + Phosphate in the cytosol. O-Phospho-4-hydroxy-L-threonine phospho-lyase (adding water) (EC 4.2.3.1), encoded by bprs:CK3_00670.
- 4-(Phosphonooxy)-threonine + 2-Oxoglutarate <-> 2-Oxo-3-hydroxy-4-phosphobutanoate + L-Glutamate in the cytosol. O-Phospho-4-hydroxy-L-threonine:2-oxoglutarate aminotransferase (EC 2.6.1.52), encoded by cso:CLS_14100.

Genes: rhj:HZY79_12550, cso:CLS_27010, bprs:CK3_00670, cso:CLS_14100